# Tyrosine Biosynthesis (PW327374)

Organism: Pseudomonas putida GB-1
Category: Metabolic
Propagated by homology from PW000806

## Summary
Tyrosine is one of the amino acid used in protein synthesis. The tyrosine biosynthesis pathways is connected with the chorismate biosynthesis pathway. Chorismate biosynthesis produce the chorismate, which can further be converted to prephenate by T-protein. Combined with cofactor, NAD, prephenate has been further converted to 4-Hydroxyphenylpyruvic acid by T-protein with generated NADH and carbon dioxide. Tyrosine aminotransferase catalyzes 4-Hydroxyphenylpyruvic acid to tyrosine, and also converts glutamic acid to oxoglutaric acid. Tyrosine will be further catalyzed into various molecules such as 2-iminoacetate, p-Cresol, 5'Deoxyadenosine and L-Methionine; or it will be exported from cell via the lysine exporter.